Alternate Carbon and Nitrogen source, Dipeptide Metabolism in an organism or community that the file does not name
Subsystem of 1114_or_mb1_mdr_rdr_dp_mb2_lib_bz_fix (JorgeAEP/JorgeEspejel_MasterThesis), a genome-scale metabolic model of an organism or community that the file does not name. It holds 13 reactions and 1 gene.
The model file names no subsystems; reactions are grouped by the subsystem or pathway that their identifiers have in BiGG, VMH, KEGG or MetaCyc, so a group may be only a fragment of its pathway.

1. Aminopeptidase  Ala His
   L alaninylhistidine + H2O => L-Alanine + L-Histidine  (cytosol)
   Genes: OCMEHE_02580

2. Aminopeptidase  Ala Leu
   L alaninylleucine + H2O => L-Alanine + L-Leucine  (cytosol)
   Genes: OCMEHE_02580

3. Hydrolysis of Leucylleucine in the small intestine for cellular uptake, EC 3.4.13
   H2O + Leucylleucine <=> 2 L-Leucine  (cytosol)
   Genes: OCMEHE_02580
   MetaNetX MNXR101050

4. Aminopeptidase  Ala Thr
   L alaninylthreonine + H2O => L-Alanine + L-Threonine  (cytosol)
   Genes: OCMEHE_02580

5. Aminopeptidase  Ala Trp
   L alaninyltryptophan + H2O => L-Alanine + L-Tryptophan  (cytosol)
   Genes: OCMEHE_02580

6. Aminopeptidase  Gly Gln
   L glycinylglutamine + H2O => L-Glutamine + Glycine  (cytosol)
   Genes: OCMEHE_02580

7. Aminopeptidase  Gly Glu
   L glycinylglutamate + H2O => L-Glutamate + Glycine  (cytosol)
   Genes: OCMEHE_02580

8. Aminopeptidase  Gly Met
   L Glycinylmethionine + H2O => Glycine + L-Methionine  (cytosol)
   Genes: OCMEHE_02580

9. Aminopeptidase  Gly Ser
   L glycinylserine + H2O => Glycine + L-Serine  (cytosol)
   Genes: OCMEHE_02580

10. Aminopeptidase  His Gly
   H2O + L histidinylglycine => Glycine + L-Histidine  (cytosol)
   Genes: OCMEHE_02580

11. Aminopeptidase  His His
   H2O + L histidinylhistidine => 2 L-Histidine  (cytosol)
   Genes: OCMEHE_02580

12. Hydrolysis of glycylycine for uptake
   Glycylglycine + H2O => 2 Glycine  (cytosol)
   Genes: OCMEHE_02580
   MetaNetX MNXR100345

13. Hydrolysis of glycylphenylalanine, EC 3.4.11.2
   Glycylphenylalanine + H2O => Glycine + L-Phenylalanine  (cytosol)
   Genes: OCMEHE_02580
   MetaNetX MNXR143145